One subsystem of Model Exported from COBRA Toolbox (emilpaulitz/PCM), a genome-scale metabolic model of an organism or community that the file does not name: 8 reactions and 70 genes (part 65 of 68).

(continued) AtCg00560 and AtCg00570 and AtCg00580 and AtCg00690 and AtCg00700) or (ATTanz_1_CG10110 and ATTanz_1_CG10430 and ATTanz_1_CG10930 and ATTanz_1_CG11360 and ATTanz_1_1G15490 and ATTanz_1_1G42390 and ATTanz_1_1G59910 and ATTanz_1_1G70640 and ATTanz_1_2G14190 and ATTanz_1_2G29960 and ATTanz_1_3G30260 and ATTanz_1_3G46540 and ATTanz_1_4G14150 and AtCg00070 and AtCg00080 and AtCg00220 and AtCg00270 and AtCg00300 and AtCg00550 and AtCg00560 and AtCg00570 and AtCg00580 and AtCg00690 and AtCg00700) or (ATTanz_1_CG10040 and ATTanz_1_CG10500 and ATTanz_1_CG11040 and ATTanz_1_CG11250 and ATTanz_1_1G15490 and ATTanz_1_1G42390 and ATTanz_1_1G59910 and ATTanz_1_1G70640 and ATTanz_1_2G14190 and ATTanz_1_2G29960 and ATTanz_1_3G30260 and ATTanz_1_3G46540 and ATTanz_1_4G14150 and AtCg00070 and AtCg00080 and AtCg00220 and AtCg00270 and AtCg00300 and AtCg00550 and AtCg00560 and AtCg00570 and AtCg00580 and AtCg00690 and AtCg00700) or (ATTanz_1_CG10040 and ATTanz_1_CG10500 and ATTanz_1_CG11030 and ATTanz_1_CG11260 and ATTanz_1_1G15490 and ATTanz_1_1G42390 and ATTanz_1_1G59910 and ATTanz_1_1G70640 and ATTanz_1_2G14190 and ATTanz_1_2G29960 and ATTanz_1_3G30260 and ATTanz_1_3G46540 and ATTanz_1_4G14150 and AtCg00070 and AtCg00080 and AtCg00220 and AtCg00270 and AtCg00300 and AtCg00550 and AtCg00560 and AtCg00570 and AtCg00580 and AtCg00690 and AtCg00700) or (ATTanz_1_CG10040 and ATTanz_1_CG10500 and ATTanz_1_CG10940 and ATTanz_1_CG11350 and ATTanz_1_1G15490 and ATTanz_1_1G42390 and ATTanz_1_1G59910 and ATTanz_1_1G70640 and ATTanz_1_2G14190 and ATTanz_1_2G29960 and ATTanz_1_3G30260 and ATTanz_1_3G46540 and ATTanz_1_4G14150 and AtCg00070 and AtCg00080 and AtCg00220 and AtCg00270 and AtCg00300 and AtCg00550 and AtCg00560 and AtCg00570 and AtCg00580 and AtCg00690 and AtCg00700) or (ATTanz_1_CG10040 and ATTanz_1_CG10500 and ATTanz_1_CG10930 and ATTanz_1_CG11360 and ATTanz_1_1G15490 and ATTanz_1_1G42390 and ATTanz_1_1G59910 and ATTanz_1_1G70640 and ATTanz_1_2G14190 and ATTanz_1_2G29960 and ATTanz_1_3G30260 and ATTanz_1_3G46540 and ATTanz_1_4G14150 and AtCg00070 and AtCg00080 and AtCg00220 and AtCg00270 and AtCg00300 and AtCg00550 and AtCg00560 and AtCg00570 and AtCg00580 and AtCg00690 and AtCg00700) or (ATTanz_1_CG10360 and ATTanz_1_CG10590 and ATTanz_1_CG10930 and ATTanz_1_CG10940 and ATTanz_1_1G15490 and ATTanz_1_1G42390 and ATTanz_1_1G59910 and ATTanz_1_1G70640 and ATTanz_1_2G14190 and ATTanz_1_2G29960 and ATTanz_1_3G30260 and ATTanz_1_3G46540 and ATTanz_1_4G14150 and AtCg00070 and AtCg00080 and AtCg00220 and AtCg00270 and AtCg00300 and AtCg00550 and AtCg00560 and AtCg00570 and AtCg00580 and AtCg00690 and AtCg00700) or (ATTanz_1_CG10300 and ATTanz_1_CG10430 and ATTanz_1_CG10940 and ATTanz_1_CG11150 and ATTanz_1_1G15490 and ATTanz_1_1G42390 and ATTanz_1_1G59910 and ATTanz_1_1G70640 and ATTanz_1_2G14190 and ATTanz_1_2G29960 and ATTanz_1_3G30260 and ATTanz_1_3G46540 and ATTanz_1_4G14150 and AtCg00070 and AtCg00080 and AtCg00220 and AtCg00270 and AtCg00300 and AtCg00550 and AtCg00560 and AtCg00570 and AtCg00580 and AtCg00690 and AtCg00700) or (ATTanz_1_CG10300 and ATTanz_1_CG10430 and ATTanz_1_CG10930 and ATTanz_1_CG11160 and ATTanz_1_1G15490 and ATTanz_1_1G42390 and ATTanz_1_1G59910 and ATTanz_1_1G70640 and ATTanz_1_2G14190 and ATTanz_1_2G29960 and ATTanz_1_3G30260 and ATTanz_1_3G46540 and ATTanz_1_4G14150 and AtCg00070 and AtCg00080 and AtCg00220 and AtCg00270 and AtCg00300 and AtCg00550 and AtCg00560 and AtCg00570 and AtCg00580 and AtCg00690 and AtCg00700) or (ATTanz_1_CG10300 and ATTanz_1_CG10430 and ATTanz_1_CG10730 and ATTanz_1_CG11360 and ATTanz_1_1G15490 and ATTanz_1_1G42390 and ATTanz_1_1G59910 and ATTanz_1_1G70640 and ATTanz_1_2G14190 and ATTanz_1_2G29960 and ATTanz_1_3G30260 and ATTanz_1_3G46540 and ATTanz_1_4G14150 and AtCg00070 and AtCg00080 and AtCg00220 and AtCg00270 and AtCg00300 and AtCg00550 and AtCg00560 and AtCg00570 and AtCg00580 and AtCg00690 and AtCg00700) or (ATTanz_1_CG10190 and ATTanz_1_CG10540 and ATTanz_1_CG10940 and ATTanz_1_CG11150 and ATTanz_1_1G15490 and ATTanz_1_1G42390 and ATTanz_1_1G59910 and ATTanz_1_1G70640 and ATTanz_1_2G14190 and ATTanz_1_2G29960 and ATTanz_1_3G30260 and ATTanz_1_3G46540 and ATTanz_1_4G14150 and AtCg00070 and AtCg00080 and AtCg00220 and AtCg00270 and AtCg00300 and AtCg00550 and AtCg00560 and AtCg00570 and AtCg00580 and AtCg00690 and AtCg00700) or (ATTanz_1_CG10190 and ATTanz_1_CG10540 and ATTanz_1_CG10930 and ATTanz_1_CG11160 and ATTanz_1_1G15490 and ATTanz_1_1G42390 and ATTanz_1_1G59910 and ATTanz_1_1G70640 and ATTanz_1_2G14190 and ATTanz_1_2G29960 and ATTanz_1_3G30260 and ATTanz_1_3G46540 and ATTanz_1_4G14150 and AtCg00070 and AtCg00080 and AtCg00220 and AtCg00270 and AtCg00300 and AtCg00550 and AtCg00560 and AtCg00570 and AtCg00580 and AtCg00690 and AtCg00700) or (ATTanz_1_CG10190 and ATTanz_1_CG10540 and ATTanz_1_CG10730 and ATTanz_1_CG11360 and ATTanz_1_1G15490 and ATTanz_1_1G42390 and ATTanz_1_1G59910 and ATTanz_1_1G70640 and ATTanz_1_2G14190 and ATTanz_1_2G29960 and ATTanz_1_3G30260 and ATTanz_1_3G46540 and ATTanz_1_4G14150 and AtCg00070 and AtCg00080 and AtCg00220 and AtCg00270 and AtCg00300 and AtCg00550 and AtCg00560 and AtCg00570 and AtCg00580 and AtCg00690 and AtCg00700) or (ATTanz_1_CG10040 and ATTanz_1_CG10590 and ATTanz_1_CG11040 and ATTanz_1_CG11150 and ATTanz_1_1G15490 and ATTanz_1_1G42390 and ATTanz_1_1G59910 and ATTanz_1_1G70640 and ATTanz_1_2G14190 and ATTanz_1_2G29960 and ATTanz_1_3G30260 and ATTanz_1_3G46540 and ATTanz_1_4G14150 and AtCg00070 and AtCg00080 and AtCg00220 and AtCg00270 and AtCg00300 and AtCg00550 and AtCg00560 and AtCg00570 and AtCg00580 and AtCg00690 and AtCg00700) or (ATTanz_1_CG10040 and ATTanz_1_CG10590 and ATTanz_1_CG11030 and ATTanz_1_CG11160 and ATTanz_1_1G15490 and ATTanz_1_1G42390 and ATTanz_1_1G59910 and ATTanz_1_1G70640 and ATTanz_1_2G14190 and ATTanz_1_2G29960 and ATTanz_1_3G30260 and ATTanz_1_3G46540 and ATTanz_1_4G14150 and AtCg00070 and AtCg00080 and AtCg00220 and AtCg00270 and AtCg00300 and AtCg00550 and AtCg00560 and AtCg00570 and AtCg00580 and AtCg00690 and AtCg00700) or (ATTanz_1_CG10040 and ATTanz_1_CG10590 and ATTanz_1_CG10940 and ATTanz_1_CG11250 and ATTanz_1_1G15490 and ATTanz_1_1G42390 and ATTanz_1_1G59910 and ATTanz_1_1G70640 and ATTanz_1_2G14190 and ATTanz_1_2G29960 and ATTanz_1_3G30260 and ATTanz_1_3G46540 and ATTanz_1_4G14150 and AtCg00070 and AtCg00080 and AtCg00220 and AtCg00270 and AtCg00300 and AtCg00550 and AtCg00560 and AtCg00570 and AtCg00580 and AtCg00690 and AtCg00700) or (ATTanz_1_CG10040 and ATTanz_1_CG10590 and ATTanz_1_CG10930 and ATTanz_1_CG11260 and ATTanz_1_1G15490 and ATTanz_1_1G42390 and ATTanz_1_1G59910 and ATTanz_1_1G70640 and ATTanz_1_2G14190 and ATTanz_1_2G29960 and ATTanz_1_3G30260 and ATTanz_1_3G46540 and ATTanz_1_4G14150 and AtCg00070 and AtCg00080 and AtCg00220 and AtCg00270 and AtCg00300 and AtCg00550 and AtCg00560 and AtCg00570 and AtCg00580 and AtCg00690 and AtCg00700) or (ATTanz_1_CG10040 and ATTanz_1_CG10590 and ATTanz_1_CG10730 and ATTanz_1_CG11460 and ATTanz_1_1G15490 and ATTanz_1_1G42390 and ATTanz_1_1G59910 and ATTanz_1_1G70640 and ATTanz_1_2G14190 and ATTanz_1_2G29960 and ATTanz_1_3G30260 and ATTanz_1_3G46540 and ATTanz_1_4G14150 and AtCg00070 and AtCg00080 and AtCg00220 and AtCg00270 and AtCg00300 and AtCg00550 and AtCg00560 and AtCg00570 and AtCg00580 and AtCg00690 and AtCg00700) or (ATTanz_1_CG10300 and ATTanz_1_CG10540 and ATTanz_1_CG10940 and ATTanz_1_CG11030 and ATTanz_1_1G15490 and ATTanz_1_1G42390 and ATTanz_1_1G59910 and ATTanz_1_1G70640 and ATTanz_1_2G14190 and ATTanz_1_2G29960 and ATTanz_1_3G30260 and ATTanz_1_3G46540 and ATTanz_1_4G14150 and AtCg00070 and AtCg00080 and AtCg00220 and AtCg00270 and AtCg00300 and AtCg00550 and AtCg00560 and AtCg00570 and AtCg00580 and AtCg00690 and AtCg00700) or (ATTanz_1_CG10300 and ATTanz_1_CG10540 and ATTanz_1_CG10930 and ATTanz_1_CG11040 and ATTanz_1_1G15490 and ATTanz_1_1G42390 and ATTanz_1_1G59910 and ATTanz_1_1G70640 and ATTanz_1_2G14190 and ATTanz_1_2G29960 and ATTanz_1_3G30260 and ATTanz_1_3G46540 and ATTanz_1_4G14150 and AtCg00070 and AtCg00080 and AtCg00220 and AtCg00270 and AtCg00300 and AtCg00550 and AtCg00560 and AtCg00570 and AtCg00580 and AtCg00690 and AtCg00700) or (ATTanz_1_CG10190 and ATTanz_1_CG10430 and ATTanz_1_CG11040 and ATTanz_1_CG11150 and ATTanz_1_1G15490 and ATTanz_1_1G42390 and ATTanz_1_1G59910 and ATTanz_1_1G70640 and ATTanz_1_2G14190 and ATTanz_1_2G29960 and ATTanz_1_3G30260 and ATTanz_1_3G46540 and ATTanz_1_4G14150 and AtCg00070 and AtCg00080 and AtCg00220 and AtCg00270 and AtCg00300 and AtCg00550 and AtCg00560 and AtCg00570 and AtCg00580 and AtCg00690 and AtCg00700) or (ATTanz_1_CG10190 and ATTanz_1_CG10430 and ATTanz_1_CG11030 and ATTanz_1_CG11160 and ATTanz_1_1G15490 and ATTanz_1_1G42390 and ATTanz_1_1G59910 and ATTanz_1_1G70640 and ATTanz_1_2G14190 and ATTanz_1_2G29960 and ATTanz_1_3G30260 and ATTanz_1_3G46540 and ATTanz_1_4G14150 and AtCg00070 and AtCg00080 and AtCg00220 and AtCg00270 and AtCg00300 and AtCg00550 and AtCg00560 and AtCg00570 and AtCg00580 and AtCg00690 and AtCg00700) or (ATTanz_1_CG10190 and ATTanz_1_CG10430 and ATTanz_1_CG10940 and ATTanz_1_CG11250 and ATTanz_1_1G15490 and ATTanz_1_1G42390 and ATTanz_1_1G59910 and ATTanz_1_1G70640 and ATTanz_1_2G14190 and ATTanz_1_2G29960 and ATTanz_1_3G30260 and ATTanz_1_3G46540 and ATTanz_1_4G14150 and AtCg00070 and AtCg00080 and AtCg00220 and AtCg00270 and AtCg00300 and AtCg00550 and AtCg00560 and AtCg00570 and AtCg00580 and AtCg00690 and AtCg00700) or (ATTanz_1_CG10190 and ATTanz_1_CG10430 and ATTanz_1_CG10930 and ATTanz_1_CG11260 and ATTanz_1_1G15490 and ATTanz_1_1G42390 and ATTanz_1_1G59910 and ATTanz_1_1G70640 and ATTanz_1_2G14190 and ATTanz_1_2G29960 and ATTanz_1_3G30260 and ATTanz_1_3G46540 and ATTanz_1_4G14150 and AtCg00070 and AtCg00080 and AtCg00220 and AtCg00270 and AtCg00300 and AtCg00550 and AtCg00560 and AtCg00570 and AtCg00580 and AtCg00690 and AtCg00700) or (ATTanz_1_CG10190 and ATTanz_1_CG10430 and ATTanz_1_CG10730 and ATTanz_1_CG11460 and ATTanz_1_1G15490 and ATTanz_1_1G42390 and ATTanz_1_1G59910 and ATTanz_1_1G70640 and ATTanz_1_2G14190 and ATTanz_1_2G29960 and ATTanz_1_3G30260 and ATTanz_1_3G46540 and ATTanz_1_4G14150 and AtCg00070 and AtCg00080 and AtCg00220 and AtCg00270 and AtCg00300 and AtCg00550 and AtCg00560 and AtCg00570 and AtCg00580 and AtCg00690 and AtCg00700) or (ATTanz_1_CG10300 and ATTanz_1_CG10430 and ATTanz_1_CG11030 and ATTanz_1_CG11040 and ATTanz_1_1G15490 and ATTanz_1_1G42390 and ATTanz_1_1G59910 and ATTanz_1_1G70640 and ATTanz_1_2G14190 and ATTanz_1_2G29960 and ATTanz_1_3G30260 and ATTanz_1_3G46540 and ATTanz_1_4G14150 and AtCg00070 and AtCg00080 and AtCg00220 and AtCg00270 and AtCg00300 and AtCg00550 and AtCg00560 and AtCg00570 and AtCg00580 and AtCg00690 and AtCg00700) or (ATTanz_1_CG10190 and ATTanz_1_CG10540 and ATTanz_1_CG11030 and ATTanz_1_CG11040 and ATTanz_1_1G15490 and ATTanz_1_1G42390 and ATTanz_1_1G59910 and ATTanz_1_1G70640 and ATTanz_1_2G14190 and ATTanz_1_2G29960 and ATTanz_1_3G30260 and ATTanz_1_3G46540 and ATTanz_1_4G14150 and AtCg00070 and AtCg00080 and AtCg00220 and AtCg00270 and AtCg00300 and AtCg00550 and AtCg00560 and AtCg00570 and AtCg00580 and AtCg00690 and AtCg00700) or (ATTanz_1_CG10110 and ATTanz_1_CG10500 and ATTanz_1_CG11040 and ATTanz_1_CG11150 and ATTanz_1_1G15490 and ATTanz_1_1G42390 and ATTanz_1_1G59910 and ATTanz_1_1G70640 and ATTanz_1_2G14190 and ATTanz_1_2G29960 and ATTanz_1_3G30260 and ATTanz_1_3G46540 and ATTanz_1_4G14150 and AtCg00070 and AtCg00080 and AtCg00220 and AtCg00270 and AtCg00300 and AtCg00550 and AtCg00560 and AtCg00570 and AtCg00580 and AtCg00690 and AtCg00700) or (ATTanz_1_CG10110 and ATTanz_1_CG10500 and ATTanz_1_CG11030 and ATTanz_1_CG11160 and ATTanz_1_1G15490 and ATTanz_1_1G42390 and ATTanz_1_1G59910 and ATTanz_1_1G70640 and ATTanz_1_2G14190 and ATTanz_1_2G29960 and ATTanz_1_3G30260 and ATTanz_1_3G46540 and ATTanz_1_4G14150 and AtCg00070 and AtCg00080 and AtCg00220 and AtCg00270 and AtCg00300 and AtCg00550 and AtCg00560 and AtCg00570 and AtCg00580 and AtCg00690 and AtCg00700) or (ATTanz_1_CG10110 and ATTanz_1_CG10500 and ATTanz_1_CG10940 and ATTanz_1_CG11250 and ATTanz_1_1G15490 and ATTanz_1_1G42390 and ATTanz_1_1G59910 and ATTanz_1_1G70640 and ATTanz_1_2G14190 and ATTanz_1_2G29960 and ATTanz_1_3G30260 and ATTanz_1_3G46540 and ATTanz_1_4G14150 and AtCg00070 and AtCg00080 and AtCg00220 and AtCg00270 and AtCg00300 and AtCg00550 and AtCg00560 and AtCg00570 and AtCg00580 and AtCg00690 and AtCg00700) or (ATTanz_1_CG10110 and ATTanz_1_CG10500 and ATTanz_1_CG10930 and ATTanz_1_CG11260 and ATTanz_1_1G15490 and ATTanz_1_1G42390 and ATTanz_1_1G59910 and ATTanz_1_1G70640 and ATTanz_1_2G14190 and ATTanz_1_2G29960 and ATTanz_1_3G30260 and ATTanz_1_3G46540 and ATTanz_1_4G14150 and AtCg00070 and AtCg00080 and AtCg00220 and AtCg00270 and AtCg00300 and AtCg00550 and AtCg00560 and AtCg00570 and AtCg00580 and AtCg00690 and AtCg00700) or (ATTanz_1_CG10110 and ATTanz_1_CG10500 and ATTanz_1_CG10730 and ATTanz_1_CG11460 and ATTanz_1_1G15490 and ATTanz_1_1G42390 and ATTanz_1_1G59910 and ATTanz_1_1G70640 and ATTanz_1_2G14190 and ATTanz_1_2G29960 and ATTanz_1_3G30260 and ATTanz_1_3G46540 and ATTanz_1_4G14150 and AtCg00070 and AtCg00080 and AtCg00220 and AtCg00270 and AtCg00300 and AtCg00550 and AtCg00560 and AtCg00570 and AtCg00580 and AtCg00690 and AtCg00700) or (ATTanz_1_CG10360 and ATTanz_1_CG10540 and ATTanz_1_CG10730 and ATTanz_1_CG11160 and ATTanz_1_1G15490 and ATTanz_1_1G42390 and ATTanz_1_1G59910 and ATTanz_1_1G70640 and ATTanz_1_2G14190 and ATTanz_1_2G29960 and ATTanz_1_3G30260 and ATTanz_1_3G46540 and ATTanz_1_4G14150 and AtCg00070 and AtCg00080 and AtCg00220 and AtCg00270 and AtCg00300 and AtCg00550 and AtCg00560 and AtCg00570 and AtCg00580 and AtCg00690 and AtCg00700) or (ATTanz_1_CG10300 and ATTanz_1_CG10500 and ATTanz_1_CG10730 and ATTanz_1_CG11260 and ATTanz_1_1G15490 and ATTanz_1_1G42390 and ATTanz_1_1G59910 and ATTanz_1_1G70640 and ATTanz_1_2G14190 and ATTanz_1_2G29960 and ATTanz_1_3G30260 and ATTanz_1_3G46540 and ATTanz_1_4G14150 and AtCg00070 and AtCg00080 and AtCg00220 and AtCg00270 and AtCg00300 and AtCg00550 and AtCg00560 and AtCg00570 and AtCg00580 and AtCg00690 and AtCg00700) or (ATTanz_1_CG10110 and ATTanz_1_CG10590 and ATTanz_1_CG10940 and ATTanz_1_CG11150 and ATTanz_1_1G15490 and ATTanz_1_1G42390 and ATTanz_1_1G59910 and ATTanz_1_1G70640 and ATTanz_1_2G14190 and ATTanz_1_2G29960 and ATTanz_1_3G30260 and ATTanz_1_3G46540 and ATTanz_1_4G14150 and AtCg00070 and AtCg00080 and AtCg00220 and AtCg00270 and AtCg00300 and AtCg00550 and AtCg00560 and AtCg00570 and AtCg00580 and AtCg00690 and AtCg00700) or (ATTanz_1_CG10110 and ATTanz_1_CG10590 and ATTanz_1_CG10930 and ATTanz_1_CG11160 and ATTanz_1_1G15490 and ATTanz_1_1G42390 and ATTanz_1_1G59910 and ATTanz_1_1G70640 and ATTanz_1_2G14190 and ATTanz_1_2G29960 and ATTanz_1_3G30260 and ATTanz_1_3G46540 and ATTanz_1_4G14150 and AtCg00070 and AtCg00080 and AtCg00220 and AtCg00270 and AtCg00300 and AtCg00550 and AtCg00560 and AtCg00570 and AtCg00580 and AtCg00690 and AtCg00700) or (ATTanz_1_CG10110 and ATTanz_1_CG10590 and ATTanz_1_CG10730 and ATTanz_1_CG11360 and ATTanz_1_1G15490 and ATTanz_1_1G42390 and ATTanz_1_1G59910 and ATTanz_1_1G70640 and ATTanz_1_2G14190 and ATTanz_1_2G29960 and ATTanz_1_3G30260 and ATTanz_1_3G46540 and ATTanz_1_4G14150 and AtCg00070 and AtCg00080 and AtCg00220 and AtCg00270 and AtCg00300 and AtCg00550 and AtCg00560 and AtCg00570 and AtCg00580 and AtCg00690 and AtCg00700) or (ATTanz_1_CG10360 and ATTanz_1_CG10430 and ATTanz_1_CG10730 and ATTanz_1_CG11260 and ATTanz_1_1G15490 and ATTanz_1_1G42390 and ATTanz_1_1G59910 and ATTanz_1_1G70640 and ATTanz_1_2G14190 and ATTanz_1_2G29960 and ATTanz_1_3G30260 and ATTanz_1_3G46540 and ATTanz_1_4G14150 and AtCg00070 and AtCg00080 and AtCg00220 and AtCg00270 and AtCg00300 and AtCg00550 and AtCg00560 and AtCg00570 and AtCg00580 and AtCg00690 and AtCg00700) or (ATTanz_1_CG10300 and ATTanz_1_CG10590 and ATTanz_1_CG10730 and ATTanz_1_CG11160 and ATTanz_1_1G15490 and ATTanz_1_1G42390 and ATTanz_1_1G59910 and ATTanz_1_1G70640 and ATTanz_1_2G14190 and ATTanz_1_2G29960 and ATTanz_1_3G30260 and ATTanz_1_3G46540 and ATTanz_1_4G14150 and AtCg00070 and AtCg00080 and AtCg00220 and AtCg00270 and AtCg00300 and AtCg00550 and AtCg00560 and AtCg00570 and AtCg00580 and AtCg00690 and AtCg00700) or (ATTanz_1_CG10190 and ATTanz_1_CG10500 and ATTanz_1_CG10940 and ATTanz_1_CG11150 and ATTanz_1_1G15490 and ATTanz_1_1G42390 and ATTanz_1_1G59910 and ATTanz_1_1G70640 and ATTanz_1_2G14190 and ATTanz_1_2G29960 and ATTanz_1_3G30260 and ATTanz_1_3G46540 and ATTanz_1_4G14150 and AtCg00070 and AtCg00080 and AtCg00220 and AtCg00270 and AtCg00300 and AtCg00550 and AtCg00560 and AtCg00570 and AtCg00580 and AtCg00690 and AtCg00700) or (ATTanz_1_CG10190 and ATTanz_1_CG10500 and ATTanz_1_CG10930 and ATTanz_1_CG11160 and ATTanz_1_1G15490 and ATTanz_1_1G42390 and ATTanz_1_1G59910 and ATTanz_1_1G70640 and ATTanz_1_2G14190 and ATTanz_1_2G29960 and ATTanz_1_3G30260 and ATTanz_1_3G46540 and ATTanz_1_4G14150 and AtCg00070 and AtCg00080 and AtCg00220 and AtCg00270 and AtCg00300 and AtCg00550 and AtCg00560 and AtCg00570 and AtCg00580 and AtCg00690 and AtCg00700) or (ATTanz_1_CG10190 and ATTanz_1_CG10500 and ATTanz_1_CG10730 and ATTanz_1_CG11360 and ATTanz_1_1G15490 and ATTanz_1_1G42390 and ATTanz_1_1G59910 and ATTanz_1_1G70640 and ATTanz_1_2G14190 and ATTanz_1_2G29960 and ATTanz_1_3G30260 and ATTanz_1_3G46540 and ATTanz_1_4G14150 and AtCg00070 and AtCg00080 and AtCg00220 and AtCg00270 and AtCg00300 and AtCg00550 and AtCg00560 and AtCg00570 and AtCg00580 and AtCg00690 and AtCg00700) or (ATTanz_1_CG10040 and ATTanz_1_CG10430 and ATTanz_1_CG11150 and ATTanz_1_CG11160 and ATTanz_1_1G15490 and ATTanz_1_1G42390 and ATTanz_1_1G59910 and ATTanz_1_1G70640 and ATTanz_1_2G14190 and ATTanz_1_2G29960 and ATTanz_1_3G30260 and ATTanz_1_3G46540 and ATTanz_1_4G14150 and AtCg00070 and AtCg00080 and AtCg00220 and AtCg00270 and AtCg00300 and AtCg00550 and AtCg00560 and AtCg00570 and AtCg00580 and AtCg00690 and AtCg00700) or (ATTanz_1_CG10360 and ATTanz_1_CG10540 and ATTanz_1_CG10930 and ATTanz_1_CG10940 and ATTanz_1_1G15490 and ATTanz_1_1G42390 and ATTanz_1_1G59910 and ATTanz_1_1G70640 and ATTanz_1_2G14190 and ATTanz_1_2G29960 and ATTanz_1_3G30260 and ATTanz_1_3G46540 and ATTanz_1_4G14150 and AtCg00070 and AtCg00080 and AtCg00220 and AtCg00270 and AtCg00300 and AtCg00550 and AtCg00560 and AtCg00570 and AtCg00580 and AtCg00690 and AtCg00700) or (ATTanz_1_CG10300 and ATTanz_1_CG10500 and ATTanz_1_CG10940 and ATTanz_1_CG11030 and ATTanz_1_1G15490 and ATTanz_1_1G42390 and ATTanz_1_1G59910 and ATTanz_1_1G70640 and ATTanz_1_2G14190 and ATTanz_1_2G29960 and ATTanz_1_3G30260 and ATTanz_1_3G46540 and ATTanz_1_4G14150 and AtCg00070 and AtCg00080 and AtCg00220 and AtCg00270 and AtCg00300 and AtCg00550 and AtCg00560 and AtCg00570 and AtCg00580 and AtCg00690 and AtCg00700) or (ATTanz_1_CG10300 and ATTanz_1_CG10500 and ATTanz_1_CG10930 and ATTanz_1_CG11040 and ATTanz_1_1G15490 and ATTanz_1_1G42390 and ATTanz_1_1G59910 and ATTanz_1_1G70640 and ATTanz_1_2G14190 and ATTanz_1_2G29960 and ATTanz_1_3G30260 and ATTanz_1_3G46540 and ATTanz_1_4G14150 and AtCg00070 and AtCg00080 and AtCg00220 and AtCg00270 and AtCg00300 and AtCg00550 and AtCg00560 and AtCg00570 and AtCg00580 and AtCg00690 and AtCg00700) or (ATTanz_1_CG10190 and ATTanz_1_CG10590 and ATTanz_1_CG10730 and ATTanz_1_CG11260 and ATTanz_1_1G15490 and ATTanz_1_1G42390 and ATTanz_1_1G59910 and ATTanz_1_1G70640 and ATTanz_1_2G14190 and ATTanz_1_2G29960 and ATTanz_1_3G30260 and ATTanz_1_3G46540 and ATTanz_1_4G14150 and AtCg00070 and AtCg00080 and AtCg00220 and AtCg00270 and AtCg00300 and AtCg00550 and AtCg00560 and AtCg00570 and AtCg00580 and AtCg00690 and AtCg00700) or (ATTanz_1_CG10110 and ATTanz_1_CG10590 and ATTanz_1_CG11030 and ATTanz_1_CG11040 and ATTanz_1_1G15490 and ATTanz_1_1G42390 and ATTanz_1_1G59910 and ATTanz_1_1G70640 and ATTanz_1_2G14190 and ATTanz_1_2G29960 and ATTanz_1_3G30260 and ATTanz_1_3G46540 and ATTanz_1_4G14150 and AtCg00070 and AtCg00080 and AtCg00220 and AtCg00270 and AtCg00300 and AtCg00550 and AtCg00560 and AtCg00570 and AtCg00580 and AtCg00690 and AtCg00700) or (ATTanz_1_CG10040 and ATTanz_1_CG10540 and ATTanz_1_CG11040 and ATTanz_1_CG11150 and ATTanz_1_1G15490 and ATTanz_1_1G42390 and ATTanz_1_1G59910 and ATTanz_1_1G70640 and ATTanz_1_2G14190 and ATTanz_1_2G29960 and ATTanz_1_3G30260 and ATTanz_1_3G46540 and ATTanz_1_4G14150 and AtCg00070 and AtCg00080 and AtCg00220 and AtCg00270 and AtCg00300 and AtCg00550 and AtCg00560 and AtCg00570 and AtCg00580 and AtCg00690 and AtCg00700) or (ATTanz_1_CG10040 and ATTanz_1_CG10540 and ATTanz_1_CG11030 and ATTanz_1_CG11160 and ATTanz_1_1G15490 and ATTanz_1_1G42390 and ATTanz_1_1G59910 and ATTanz_1_1G70640 and ATTanz_1_2G14190 and ATTanz_1_2G29960 and ATTanz_1_3G30260 and ATTanz_1_3G46540 and ATTanz_1_4G14150 and AtCg00070 and AtCg00080 and AtCg00220 and AtCg00270 and AtCg00300 and AtCg00550 and AtCg00560 and AtCg00570 and AtCg00580 and AtCg00690 and AtCg00700) or (ATTanz_1_CG10040 and ATTanz_1_CG10540 and ATTanz_1_CG10940 and ATTanz_1_CG11250 and ATTanz_1_1G15490 and ATTanz_1_1G42390 and ATTanz_1_1G59910 and ATTanz_1_1G70640 and ATTanz_1_2G14190 and ATTanz_1_2G29960 and ATTanz_1_3G30260 and ATTanz_1_3G46540 and ATTanz_1_4G14150 and AtCg00070 and AtCg00080 and AtCg00220 and AtCg00270 and AtCg00300 and AtCg00550 and AtCg00560 and AtCg00570 and AtCg00580 and AtCg00690 and AtCg00700) or (ATTanz_1_CG10040 and ATTanz_1_CG10540 and ATTanz_1_CG10930 and ATTanz_1_CG11260 and ATTanz_1_1G15490 and ATTanz_1_1G42390 and ATTanz_1_1G59910 and ATTanz_1_1G70640 and ATTanz_1_2G14190 and ATTanz_1_2G29960 and ATTanz_1_3G30260 and ATTanz_1_3G46540 and ATTanz_1_4G14150 and AtCg00070 and AtCg00080 and AtCg00220 and AtCg00270 and AtCg00300 and AtCg00550 and AtCg00560 and AtCg00570 and AtCg00580 and AtCg00690 and AtCg00700) or (ATTanz_1_CG10040 and ATTanz_1_CG10540 and ATTanz_1_CG10730 and ATTanz_1_CG11460 and ATTanz_1_1G15490 and ATTanz_1_1G42390 and ATTanz_1_1G59910 and ATTanz_1_1G70640 and ATTanz_1_2G14190 and ATTanz_1_2G29960 and ATTanz_1_3G30260 and ATTanz_1_3G46540 and ATTanz_1_4G14150 and AtCg00070 and AtCg00080 and AtCg00220 and AtCg00270 and AtCg00300 and AtCg00550 and AtCg00560 and AtCg00570 and AtCg00580 and AtCg00690 and AtCg00700) or (ATTanz_1_CG10040 and ATTanz_1_CG10430 and ATTanz_1_CG10730 and ATTanz_1_CG11570 and ATTanz_1_1G15490 and ATTanz_1_1G42390 and ATTanz_1_1G59910 and ATTanz_1_1G70640 and ATTanz_1_2G14190 and ATTanz_1_2G29960 and ATTanz_1_3G30260 and ATTanz_1_3G46540 and ATTanz_1_4G14150 and AtCg00070 and AtCg00080 and AtCg00220 and AtCg00270 and AtCg00300 and AtCg00550 and AtCg00560 and AtCg00570 and AtCg00580 and AtCg00690 and AtCg00700) or (ATTanz_1_CG10360 and ATTanz_1_CG10430 and ATTanz_1_CG10940 and ATTanz_1_CG11030 and ATTanz_1_1G15490 and ATTanz_1_1G42390 and ATTanz_1_1G59910 and ATTanz_1_1G70640 and ATTanz_1_2G14190 and ATTanz_1_2G29960 and ATTanz_1_3G30260 and ATTanz_1_3G46540 and ATTanz_1_4G14150 and AtCg00070 and AtCg00080 and AtCg00220 and AtCg00270 and AtCg00300 and AtCg00550 and AtCg00560 and AtCg00570 and AtCg00580 and AtCg00690 and AtCg00700) or (ATTanz_1_CG10360 and ATTanz_1_CG10430 and ATTanz_1_CG10930 and ATTanz_1_CG11040 and ATTanz_1_1G15490 and ATTanz_1_1G42390 and ATTanz_1_1G59910 and ATTanz_1_1G70640 and ATTanz_1_2G14190 and ATTanz_1_2G29960 and ATTanz_1_3G30260 and ATTanz_1_3G46540 and ATTanz_1_4G14150 and AtCg00070 and AtCg00080 and AtCg00220 and AtCg00270 and AtCg00300 and AtCg00550 and AtCg00560 and AtCg00570 and AtCg00580 and AtCg00690 and AtCg00700) or (ATTanz_1_CG10300 and ATTanz_1_CG10590 and ATTanz_1_CG10930 and ATTanz_1_CG10940 and ATTanz_1_1G15490 and ATTanz_1_1G42390 and ATTanz_1_1G59910 and ATTanz_1_1G70640 and ATTanz_1_2G14190 and ATTanz_1_2G29960 and ATTanz_1_3G30260 and ATTanz_1_3G46540 and ATTanz_1_4G14150 and AtCg00070 and AtCg00080 and AtCg00220 and AtCg00270 and AtCg00300 and AtCg00550 and AtCg00560 and AtCg00570 and AtCg00580 and AtCg00690 and AtCg00700) or (ATTanz_1_CG10190 and ATTanz_1_CG10500 and ATTanz_1_CG11030 and ATTanz_1_CG11040 and ATTanz_1_1G15490 and ATTanz_1_1G42390 and ATTanz_1_1G59910 and ATTanz_1_1G70640 and ATTanz_1_2G14190 and ATTanz_1_2G29960 and ATTanz_1_3G30260 and ATTanz_1_3G46540 and ATTanz_1_4G14150 and AtCg00070 and AtCg00080 and AtCg00220 and AtCg00270 and AtCg00300 and AtCg00550 and AtCg00560 and AtCg00570 and AtCg00580 and AtCg00690 and AtCg00700) or (ATTanz_1_CG10040 and ATTanz_1_CG10430 and ATTanz_1_CG11040 and ATTanz_1_CG11250 and ATTanz_1_1G15490 and ATTanz_1_1G42390 and ATTanz_1_1G59910 and ATTanz_1_1G70640 and ATTanz_1_2G14190 and ATTanz_1_2G29960 and ATTanz_1_3G30260 and ATTanz_1_3G46540 and ATTanz_1_4G14150 and AtCg00070 and AtCg00080 and AtCg00220 and AtCg00270 and AtCg00300 and AtCg00550 and AtCg00560 and AtCg00570 and AtCg00580 and AtCg00690 and AtCg00700) or (ATTanz_1_CG10040 and ATTanz_1_CG10430 and ATTanz_1_CG11030 and ATTanz_1_CG11260 and ATTanz_1_1G15490 and ATTanz_1_1G42390 and ATTanz_1_1G59910 and ATTanz_1_1G70640 and ATTanz_1_2G14190 and ATTanz_1_2G29960 and ATTanz_1_3G30260 and ATTanz_1_3G46540 and ATTanz_1_4G14150 and AtCg00070 and AtCg00080 and AtCg00220 and AtCg00270 and AtCg00300 and AtCg00550 and AtCg00560 and AtCg00570 and AtCg00580 and AtCg00690 and AtCg00700) or (ATTanz_1_CG10040 and ATTanz_1_CG10430 and ATTanz_1_CG10940 and ATTanz_1_CG11350 and ATTanz_1_1G15490 and ATTanz_1_1G42390 and ATTanz_1_1G59910 and ATTanz_1_1G70640 and ATTanz_1_2G14190 and ATTanz_1_2G29960 and ATTanz_1_3G30260 and ATTanz_1_3G46540 and ATTanz_1_4G14150 and AtCg00070 and AtCg00080 and AtCg00220 and AtCg00270 and AtCg00300 and AtCg00550 and AtCg00560 and AtCg00570 and AtCg00580 and AtCg00690 and AtCg00700) or (ATTanz_1_CG10040 and ATTanz_1_CG10430 and ATTanz_1_CG10930 and ATTanz_1_CG11360 and ATTanz_1_1G15490 and ATTanz_1_1G42390 and ATTanz_1_1G59910 and ATTanz_1_1G70640 and ATTanz_1_2G14190 and ATTanz_1_2G29960 and ATTanz_1_3G30260 and ATTanz_1_3G46540 and ATTanz_1_4G14150 and AtCg00070 and AtCg00080 and AtCg00220 and AtCg00270 and AtCg00300 and AtCg00550 and AtCg00560 and AtCg00570 and AtCg00580 and AtCg00690 and AtCg00700) or (ATTanz_1_CG10360 and ATTanz_1_CG10500 and ATTanz_1_CG10730 and ATTanz_1_CG11160 and ATTanz_1_1G15490 and ATTanz_1_1G42390 and ATTanz_1_1G59910 and ATTanz_1_1G70640 and ATTanz_1_2G14190 and ATTanz_1_2G29960 and ATTanz_1_3G30260 and ATTanz_1_3G46540 and ATTanz_1_4G14150 and AtCg00070 and AtCg00080 and AtCg00220 and AtCg00270 and AtCg00300 and AtCg00550 and AtCg00560 and AtCg00570 and AtCg00580 and AtCg00690 and AtCg00700) or (ATTanz_1_CG10190 and ATTanz_1_CG10590 and ATTanz_1_CG10940 and ATTanz_1_CG11030 and ATTanz_1_1G15490 and ATTanz_1_1G42390 and ATTanz_1_1G59910 and ATTanz_1_1G70640 and ATTanz_1_2G14190 and ATTanz_1_2G29960 and ATTanz_1_3G30260 and ATTanz_1_3G46540 and ATTanz_1_4G14150 and AtCg00070 and AtCg00080 and AtCg00220 and AtCg00270 and AtCg00300 and AtCg00550 and AtCg00560 and AtCg00570 and AtCg00580 and AtCg00690 and AtCg00700) or (ATTanz_1_CG10190 and ATTanz_1_CG10590 and ATTanz_1_CG10930 and ATTanz_1_CG11040 and ATTanz_1_1G15490 and ATTanz_1_1G42390 and ATTanz_1_1G59910 and ATTanz_1_1G70640 and ATTanz_1_2G14190 and ATTanz_1_2G29960 and ATTanz_1_3G30260 and ATTanz_1_3G46540 and ATTanz_1_4G14150 and AtCg00070 and AtCg00080 and AtCg00220 and AtCg00270 and AtCg00300 and AtCg00550 and AtCg00560 and AtCg00570 and AtCg00580 and AtCg00690 and AtCg00700) or (ATTanz_1_CG10110 and ATTanz_1_CG10540 and ATTanz_1_CG10940 and ATTanz_1_CG11150 and ATTanz_1_1G15490 and ATTanz_1_1G42390 and ATTanz_1_1G59910 and ATTanz_1_1G70640 and ATTanz_1_2G14190 and ATTanz_1_2G29960 and ATTanz_1_3G30260 and ATTanz_1_3G46540 and ATTanz_1_4G14150 and AtCg00070 and AtCg00080 and AtCg00220 and AtCg00270 and AtCg00300 and AtCg00550 and AtCg00560 and AtCg00570 and AtCg00580 and AtCg00690 and AtCg00700) or (ATTanz_1_CG10110 and ATTanz_1_CG10540 and ATTanz_1_CG10930 and ATTanz_1_CG11160 and ATTanz_1_1G15490 and ATTanz_1_1G42390 and ATTanz_1_1G59910 and ATTanz_1_1G70640 and ATTanz_1_2G14190 and ATTanz_1_2G29960 and ATTanz_1_3G30260 and ATTanz_1_3G46540 and ATTanz_1_4G14150 and AtCg00070 and AtCg00080 and AtCg00220 and AtCg00270 and AtCg00300 and AtCg00550 and AtCg00560 and AtCg00570 and AtCg00580 and AtCg00690 and AtCg00700) or (ATTanz_1_CG10110 and ATTanz_1_CG10540 and ATTanz_1_CG10730 and ATTanz_1_CG11360 and ATTanz_1_1G15490 and ATTanz_1_1G42390 and ATTanz_1_1G59910 and ATTanz_1_1G70640 and ATTanz_1_2G14190 and ATTanz_1_2G29960 and ATTanz_1_3G30260 and ATTanz_1_3G46540 and ATTanz_1_4G14150 and AtCg00070 and AtCg00080 and AtCg00220 and AtCg00270 and AtCg00300 and AtCg00550 and AtCg00560 and AtCg00570 and AtCg00580 and AtCg00690 and AtCg00700) or (ATTanz_1_CG10360 and ATTanz_1_CG10500 and ATTanz_1_CG10930 and ATTanz_1_CG10940 and ATTanz_1_1G15490 and ATTanz_1_1G42390 and ATTanz_1_1G59910 and ATTanz_1_1G70640 and ATTanz_1_2G14190 and ATTanz_1_2G29960 and ATTanz_1_3G30260 and ATTanz_1_3G46540 and ATTanz_1_4G14150 and AtCg00070 and AtCg00080 and AtCg00220 and AtCg00270 and AtCg00300 and AtCg00550 and AtCg00560 and AtCg00570 and AtCg00580 and AtCg00690 and AtCg00700) or (ATTanz_1_CG10300 and ATTanz_1_CG10540 and ATTanz_1_CG10730 and ATTanz_1_CG11160 and ATTanz_1_1G15490 and ATTanz_1_1G42390 and ATTanz_1_1G59910 and ATTanz_1_1G70640 and ATTanz_1_2G14190 and ATTanz_1_2G29960 and ATTanz_1_3G30260 and ATTanz_1_3G46540 and ATTanz_1_4G14150 and AtCg00070 and AtCg00080 and AtCg00220 and AtCg00270 and AtCg00300 and AtCg00550 and AtCg00560 and AtCg00570 and AtCg00580 and AtCg00690 and AtCg00700) or (ATTanz_1_CG10110 and ATTanz_1_CG10430 and ATTanz_1_CG11040 and ATTanz_1_CG11150 and ATTanz_1_1G15490 and ATTanz_1_1G42390 and ATTanz_1_1G59910 and ATTanz_1_1G70640 and ATTanz_1_2G14190 and ATTanz_1_2G29960 and ATTanz_1_3G30260 and ATTanz_1_3G46540 and ATTanz_1_4G14150 and AtCg00070 and AtCg00080 and AtCg00220 and AtCg00270 and AtCg00300 and AtCg00550 and AtCg00560 and AtCg00570 and

Subsystem: Water-water cycle